Pathway: Biosynthesis of cofactors - Candidatus Izimoplasma sp. HR1
KEGG pathway mbj01240
Organism: Candidatus Izimoplasma sp. HR1 (Prokaryotes > Bacteria > Mycoplasmatota > Izemoplasma)
The steps and any description are KEGG's general ones. This genome's genes are matched to them by orthology.
Class: Pathway map

## C1-unit interconversion, prokaryotes (module M00140, complete in this genome)
(1) Tetrahydrofolate => 5,10-Methylenetetrahydrofolate. 5,10-Methylenetetrahydrofolate + Glycine + H2O <=> Tetrahydrofolate + L-Serine (R00945, EC 2.1.2.1). Catalysed by glycine hydroxymethyltransferase: glyA (KQ51_00418).
(2) 5,10-Methylenetetrahydrofolate <=> 5,10-Methenyltetrahydrofolate. 5,10-Methylenetetrahydrofolate + NADP+ <=> 5,10-Methenyltetrahydrofolate + NADPH (R01220, EC 1.5.1.5). Catalysed by methylenetetrahydrofolate dehydrogenase (NADP+) / methenyltetrahydrofolate cyclohydrolase: folD_1 (KQ51_00267), folD_2 (KQ51_00412).
(3) 5,10-Methenyltetrahydrofolate <=> 10-Formyltetrahydrofolate. 5,10-Methenyltetrahydrofolate + H2O <=> 10-Formyltetrahydrofolate + H+ (R01655, EC 3.5.4.9). Catalysed by methylenetetrahydrofolate dehydrogenase (NADP+) / methenyltetrahydrofolate cyclohydrolase: folD_1, folD_2.
(4) 10-Formyltetrahydrofolate => Tetrahydrofolate. Tetrahydrofolate + Formate + ATP <=> ADP + Orthophosphate + 10-Formyltetrahydrofolate (R00943, EC 6.3.4.3). Catalysed by formate--tetrahydrofolate ligase: fhs (KQ51_00407).

## Pimeloyl-ACP biosynthesis, BioC-BioH pathway, malonyl-ACP => pimeloyl-ACP (module M00572, partly present)
(1) Malonyl-[acyl-carrier protein] => Malonyl-[acp] methyl ester. Reaction R09543. No gene is listed for this step.
(2) Malonyl-[acp] methyl ester => 3-Ketoglutaryl-[acp] methyl ester. Malonyl-[acp] methyl ester + Malonyl-[acyl-carrier protein] <=> 3-Ketoglutaryl-[acp] methyl ester + CO2 + Acyl-carrier protein (R10115, EC 2.3.1.179). Catalysed by 3-oxoacyl-[acyl-carrier-protein] synthase II: fabF (KQ51_00027).
(3) 3-Ketoglutaryl-[acp] methyl ester => 3-Hydroxyglutaryl-[acp] methyl ester. 3-Ketoglutaryl-[acp] methyl ester + NADPH + H+ <=> 3-Hydroxyglutaryl-[acp] methyl ester + NADP+ (R10116, EC 1.1.1.100). Catalysed by 3-oxoacyl-[acyl-carrier protein] reductase: fabG_1 (KQ51_00029), fabG_2 (KQ51_01050).
(4) 3-Hydroxyglutaryl-[acp] methyl ester => Enoylglutaryl-[acp] methyl ester. 3-Hydroxyglutaryl-[acp] methyl ester <=> Enoylglutaryl-[acp] methyl ester + H2O (R10117, EC 4.2.1.59). Catalysed by 3-hydroxyacyl-[acyl-carrier-protein] dehydratase: fabZ (KQ51_00026).
(5) Enoylglutaryl-[acp] methyl ester => Glutaryl-[acp] methyl ester. Reaction R10118. No gene is listed for this step.
(6) Glutaryl-[acp] methyl ester => 3-Ketopimeloyl-[acp] methyl ester. Glutaryl-[acp] methyl ester + Malonyl-[acyl-carrier protein] <=> 3-Ketopimeloyl-[acp] methyl ester + CO2 + Acyl-carrier protein (R10119, EC 2.3.1.179). Catalysed by 3-oxoacyl-[acyl-carrier-protein] synthase II: fabF.
(7) 3-Ketopimeloyl-[acp] methyl ester => 3-Hydroxypimeloyl-[acp] methyl ester. 3-Ketopimeloyl-[acp] methyl ester + NADPH + H+ <=> 3-Hydroxypimeloyl-[acp] methyl ester + NADP+ (R10120, EC 1.1.1.100). Catalysed by 3-oxoacyl-[acyl-carrier protein] reductase: fabG_1, fabG_2.
(8) 3-Hydroxypimeloyl-[acp] methyl ester => Enoylpimeloyl-[acp] methyl ester. 3-Hydroxypimeloyl-[acp] methyl ester <=> Enoylpimeloyl-[acp] methyl ester + H2O (R10121, EC 4.2.1.59). Catalysed by 3-hydroxyacyl-[acyl-carrier-protein] dehydratase: fabZ.
(9) Enoylpimeloyl-[acp] methyl ester => Pimeloyl-[acyl-carrier protein] methyl ester. Reaction R10122. No gene is listed for this step.
(10) Pimeloyl-[acyl-carrier protein] methyl ester => Pimeloyl-[acyl-carrier protein]. Reaction R09725. No gene is listed for this step.

## De novo pyrimidine biosynthesis, glutamine (+ PRPP) => UMP (module M00051, partly present)
(1) L-Glutamine => Carbamoyl phosphate. Reaction R00575. No gene is listed for this step.
(2) Carbamoyl phosphate => N-Carbamoyl-L-aspartate. Carbamoyl phosphate + L-Aspartate <=> Orthophosphate + N-Carbamoyl-L-aspartate (R01397, EC 2.1.3.2). Catalysed by aspartate carbamoyltransferase catalytic subunit: pyrB (KQ51_01652).
(3) N-Carbamoyl-L-aspartate => (S)-Dihydroorotate. (S)-Dihydroorotate + H2O <=> N-Carbamoyl-L-aspartate (R01993, EC 3.5.2.3). Catalysed by dihydroorotase: pyrC (KQ51_01650).
(4) (S)-Dihydroorotate => Orotate. (S)-Dihydroorotate + NAD+ <=> Orotate + H+ + NADH (R01869, EC 1.3.1.14). Catalysed by dihydroorotate dehydrogenase electron transfer subunit: pyrK_2 (KQ51_01649); dihydroorotate dehydrogenase (NAD+) catalytic subunit: pyrD_2 (KQ51_01648).
(5) Orotate + 5-Phospho-alpha-D-ribose 1-diphosphate => Orotidine 5'-phosphate. Orotidine 5'-phosphate + Diphosphate <=> Orotate + 5-Phospho-alpha-D-ribose 1-diphosphate (R01870, EC 2.4.2.10). Catalysed by orotate phosphoribosyltransferase: pyrE (KQ51_01646).
(6) Orotidine 5'-phosphate => UMP. Orotidine 5'-phosphate <=> UMP + CO2 (R00965, EC 4.1.1.23). Catalysed by orotidine-5'-phosphate decarboxylase: pyrF (KQ51_01647).

## Adenine ribonucleotide biosynthesis, IMP => ADP,ATP (module M00049, partly present)
(1) IMP => N6-(1,2-Dicarboxyethyl)-AMP. GTP + IMP + L-Aspartate <=> GDP + Orthophosphate + N6-(1,2-Dicarboxyethyl)-AMP (R01135, EC 6.3.4.4). Catalysed by adenylosuccinate synthase: purA (KQ51_00398).
(2) N6-(1,2-Dicarboxyethyl)-AMP => AMP. N6-(1,2-Dicarboxyethyl)-AMP <=> Fumarate + AMP (R01083, EC 4.3.2.2). Catalysed by adenylosuccinate lyase: purB (KQ51_00413).
(3) AMP => ADP. ATP + AMP <=> 2 ADP (R00127, EC 2.7.4.3). Catalysed by adenylate kinase: adk (KQ51_00209).
(4) ADP => ATP. Reaction R00331. No gene is listed for this step.

## Pyrimidine ribonucleotide biosynthesis, UMP => UDP/UTP,CDP/CTP (module M00052, partly present)
(1) UMP <=> UDP. ATP + UMP <=> ADP + UDP (R00158, EC 2.7.4.22). Catalysed by uridylate kinase: pyrH (KQ51_00013).
(2) UDP <=> UTP. Reaction R00156. No gene is listed for this step.
(3) UTP => CTP. ATP + UTP + Ammonia <=> ADP + Orthophosphate + CTP (R00571, EC 6.3.4.2). Catalysed by CTP synthase: pyrG (KQ51_00345). Alternatively: ATP + UTP + L-Glutamine + H2O <=> ADP + Orthophosphate + CTP + L-Glutamate (R00573, EC 6.3.4.2). Catalysed by CTP synthase: pyrG.
(4) CTP <=> CDP. Reaction R00570. No gene is listed for this step.

## NAD biosynthesis, aspartate => quinolinate => NAD (module M00115, partly present)
(1) L-Aspartate => Iminoaspartate. Reaction R00481 or R07410 or R07407. No gene is listed for this step.
(2) Iminoaspartate => Quinolinate. Reaction R04292. No gene is listed for this step.
(3) Quinolinate => Nicotinate D-ribonucleotide. Nicotinate D-ribonucleotide + Diphosphate + CO2 <=> Quinolinate + 5-Phospho-alpha-D-ribose 1-diphosphate (R03348, EC 2.4.2.19). Catalysed by nicotinate-nucleotide pyrophosphorylase (carboxylating): nadC (KQ51_01142).
(4) Nicotinate D-ribonucleotide => Deamino-NAD+. ATP + Nicotinate D-ribonucleotide <=> Diphosphate + Deamino-NAD+ (R03005, EC 2.7.7.18). Catalysed by nicotinate-nucleotide adenylyltransferase: nadD (KQ51_01436).
(5) Deamino-NAD+ => NAD+. ATP + Deamino-NAD+ + L-Glutamine + H2O <=> AMP + Diphosphate + NAD+ + L-Glutamate (R00257, EC 6.3.5.1). Catalysed by NAD+ synthase (glutamine-hydrolysing): nadE (KQ51_01435).

## Coenzyme A biosynthesis, pantothenate => CoA (module M00120, partly present)
(1) Pantothenate => D-4'-Phosphopantothenate. ATP + Pantothenate <=> ADP + D-4'-Phosphopantothenate (R03018, EC 2.7.1.33). Catalysed by type III pantothenate kinase: coaX (KQ51_01766).
(2) D-4'-Phosphopantothenate => (R)-4'-Phosphopantothenoyl-L-cysteine. Reaction R04230 or R04231. No gene is listed for this step.
(3) (R)-4'-Phosphopantothenoyl-L-cysteine => Pantetheine 4'-phosphate. Reaction R03269. No gene is listed for this step.
(4) Pantetheine 4'-phosphate => Dephospho-CoA. ATP + Pantetheine 4'-phosphate <=> Diphosphate + Dephospho-CoA (R03035, EC 2.7.7.3). Catalysed by pantetheine-phosphate adenylyltransferase: coaD (KQ51_01411).
(5) Dephospho-CoA => CoA. ATP + Dephospho-CoA <=> ADP + CoA (R00130, EC 2.7.1.24). Catalysed by dephospho-CoA kinase: coaE (KQ51_01744).

## Lipoic acid biosynthesis, plants and bacteria, octanoyl-ACP => dihydrolipoyl-E2/H (module M00881, partly present)
(1) Octanoyl-[acp] => [Lipoyl-carrier protein E2]-N6-octanoyl-L-lysine. Reaction R12427. No gene is listed for this step.
(2) [Lipoyl-carrier protein E2]-N6-octanoyl-L-lysine => Enzyme N6-(dihydrolipoyl)lysine. [Lipoyl-carrier protein E2]-N6-octanoyl-L-lysine + [Fe-S] cluster scaffold protein carrying a [4Fe-4S]2+ cluster + 2 S-Adenosyl-L-methionine + 2 Reduced [2Fe-2S] ferredoxin + 8 H+ <=> Enzyme N6-(dihydrolipoyl)lysine + [Fe-S] cluster scaffold protein + 2 Hydrogen sulfide + 4 Fe2+ + 2 L-Methionine + 2 5'-Deoxyadenosine + 2 Oxidized [2Fe-2S] ferredoxin (R12423, EC 2.8.1.8). Catalysed by lipoyl synthase: lipA (KQ51_01095).
(3) From the substrate of step 1: Octanoyl-[acp] => [Glycine cleavage system H]-N6-octanoyl-L-lysine. Reaction R12428. No gene is listed for this step.
(4) [Glycine cleavage system H]-N6-octanoyl-L-lysine => Dihydrolipoylprotein. [Glycine cleavage system H]-N6-octanoyl-L-lysine + [Fe-S] cluster scaffold protein carrying a [4Fe-4S]2+ cluster + 2 S-Adenosyl-L-methionine + 2 Reduced [2Fe-2S] ferredoxin + 8 H+ <=> Dihydrolipoylprotein + [Fe-S] cluster scaffold protein + 2 Hydrogen sulfide + 4 Fe2+ + 2 L-Methionine + 2 5'-Deoxyadenosine + 2 Oxidized [2Fe-2S] ferredoxin (R12424, EC 2.8.1.8). Catalysed by lipoyl synthase: lipA.

## Further reactions
  L-Glutamate => L-Glutamyl-tRNA(Glu). tRNA(Glu) + L-Glutamate + ATP <=> L-Glutamyl-tRNA(Glu) + Diphosphate + AMP (R05578, EC 6.1.1.24). Catalysed by nondiscriminating glutamyl-tRNA synthetase: gltX_2 (KQ51_00169).
  Protoporphyrinogen IX => Protoporphyrin. Protoporphyrinogen IX + 3 Quinone <=> Protoporphyrin + 3 Hydroquinone (R09489, EC 1.3.5.3). Catalysed by menaquinone-dependent protoporphyrinogen oxidase: KQ51_01305.
  5-Amino-6-(5'-phospho-D-ribitylamino)uracil => 5-Amino-6-(1-D-ribitylamino)uracil. 5-Amino-6-(5'-phospho-D-ribitylamino)uracil + H2O <=> 5-Amino-6-(1-D-ribitylamino)uracil + Orthophosphate (R07280, EC 3.1.3.104). Catalysed by 5-amino-6-(5-phospho-D-ribitylamino)uracil phosphatase: yidA (KQ51_00064).
  Riboflavin => FMN. ATP + Riboflavin <=> ADP + FMN (R00549, EC 2.7.1.26). Catalysed by riboflavin kinase / FMN adenylyltransferase: ribF (KQ51_01226).
  FMN => FAD. ATP + FMN <=> Diphosphate + FAD (R00161, EC 2.7.7.2). Catalysed by riboflavin kinase / FMN adenylyltransferase: ribF.
  Adenylyl-[sulfur-carrier protein] => Thiocarboxy-[sulfur-carrier protein]. [Enzyme]-S-sulfanylcysteine + Adenylyl-[sulfur-carrier protein] + Reduced acceptor <=> AMP + Thiocarboxy-[sulfur-carrier protein] + [Enzyme]-cysteine + Acceptor (R07461, EC 2.8.1.4). Catalysed by tRNA uracil 4-sulfurtransferase: thiI (KQ51_00836).
  L-Tyrosine => Iminoglycine. L-Tyrosine + S-Adenosyl-L-methionine + Reduced acceptor <=> Iminoglycine + 4-Cresol + 5'-Deoxyadenosine + L-Methionine + Acceptor (R10246, EC 4.1.99.19). Catalysed by 2-iminoacetate synthase: hydG (KQ51_00113).
  Cob(II)yrinate a,c diamide => Adenosyl cobyrinate a,c diamide. 2 ATP + 2 Cob(II)yrinate a,c diamide + [Reduced NADPH---hemoprotein reductase] <=> 2 Triphosphate + 2 Adenosyl cobyrinate a,c diamide + [Oxidized NADPH---hemoprotein reductase] (R12184, EC 2.5.1.17). Catalysed by cob(I)alamin adenosyltransferase: KQ51_00699.
  D-Fructose 6-phosphate => D-Mannose 6-phosphate. D-Mannose 6-phosphate <=> D-Fructose 6-phosphate (R00772, EC 5.3.1.8). Catalysed by mannose-6-phosphate isomerase: yvyI (KQ51_00745).
  Dihydropteroate => Dihydrofolate. ATP + Dihydropteroate + L-Glutamate <=> ADP + Orthophosphate + Dihydrofolate (R02237, EC 6.3.2.12, 6.3.2.17). Catalysed by dihydrofolate synthase / folylpolyglutamate synthase: fgs (KQ51_01320).
  Dihydrofolate <=> Tetrahydrofolate. Tetrahydrofolate + NAD+ <=> Dihydrofolate + NADH + H+ (R00936, EC 1.5.1.3). Catalysed by dihydrofolate reductase: dfrA (KQ51_01282).
  Dihydrofolate <=> Tetrahydrofolate. Tetrahydrofolate + NADP+ <=> Dihydrofolate + NADPH + H+ (R00939, EC 1.5.1.3). Catalysed by dihydrofolate reductase: dfrA.
  2-Dehydropantoate => (R)-Pantoate. (R)-Pantoate + NADP+ <=> 2-Dehydropantoate + NADPH + H+ (R02472, EC 1.1.1.169). Catalysed by 2-dehydropantoate 2-reductase: KQ51_00635.
  Thiamine => Thiamin diphosphate. ATP + Thiamine <=> AMP + Thiamin diphosphate (R00619, EC 2.7.6.2). Catalysed by thiamine pyrophosphokinase: thiN (KQ51_01697).
  Dethiobiotin => Biotin. Dethiobiotin + Sulfur donor + 2 S-Adenosyl-L-methionine + 2 e- + 2 H+ <=> Biotin + 2 L-Methionine + 2 5'-Deoxyadenosine (R01078, EC 2.8.1.6). Catalysed by biotin synthase: hydE (KQ51_00114).
  L-Valine <=> 3-Methyl-2-oxobutanoic acid. L-Valine + 2-Oxoglutarate <=> 3-Methyl-2-oxobutanoic acid + L-Glutamate (R01214, EC 2.6.1.42). Catalysed by branched-chain amino acid aminotransferase: ilvE (KQ51_01038).
  3-Aminopropanal => beta-Alanine. 3-Aminopropanal + NAD+ + H2O <=> beta-Alanine + NADH + H+ (R00904, EC 1.2.1.3). Catalysed by aldehyde dehydrogenase (NAD+): alkH (KQ51_01559).
  6-Hydroxymethyl-7,8-dihydropterin diphosphate => N-[(7,8-Dihydropterin-6-yl)methyl]-4-(beta-D-ribofuranosyl)aniline 5'-phosphate. 6-Hydroxymethyl-7,8-dihydropterin diphosphate + 4-(beta-D-Ribofuranosyl)aniline 5'-phosphate <=> N-[(7,8-Dihydropterin-6-yl)methyl]-4-(beta-D-ribofuranosyl)aniline 5'-phosphate + Diphosphate (R10339, EC 2.5.1.105). Catalysed by 7,8-dihydropterin-6-yl-methyl-4-(beta-D-ribofuranosyl)aminobenzene 5'-phosphate synthase: KQ51_01080.
  Dihydrofolate <=> Folate. Dihydrofolate + NAD+ <=> Folate + NADH + H+ (R02235, EC 1.5.1.3). Catalysed by dihydrofolate reductase: dfrA.
  Folate => Tetrahydrofolate. Tetrahydrofolate + 2 NAD+ <=> Folate + 2 NADH + 2 H+ (R00937, EC 1.5.1.3). Catalysed by dihydrofolate reductase: dfrA.
  Tetrahydrofolate <=> THF-L-glutamate. ATP + Tetrahydrofolate + L-Glutamate <=> ADP + Orthophosphate + THF-L-glutamate (R00942, EC 6.3.2.17). Catalysed by dihydrofolate synthase / folylpolyglutamate synthase: fgs.
  Folate => Tetrahydrofolate. Tetrahydrofolate + 2 NADP+ <=> Folate + 2 NADPH + 2 H+ (R00940, EC 1.5.1.3). Catalysed by dihydrofolate reductase: dfrA.
  Dihydrofolate <=> Folate. Dihydrofolate + NADP+ <=> Folate + NADPH + H+ (R02236, EC 1.5.1.3). Catalysed by dihydrofolate reductase: dfrA.
  Enzyme N6-(dihydrolipoyl)lysine <=> Enzyme N6-(lipoyl)lysine. Enzyme N6-(dihydrolipoyl)lysine + NAD+ <=> Enzyme N6-(lipoyl)lysine + NADH + H+ (R07618, EC 1.8.1.4). Catalysed by dihydrolipoyl dehydrogenase: pdhD (KQ51_01100).
  L-Methionine => S-Adenosyl-L-methionine. Orthophosphate + Diphosphate + S-Adenosyl-L-methionine <=> ATP + L-Methionine + H2O (R00177, EC 2.5.1.6). Catalysed by S-adenosylmethionine synthetase: metK (KQ51_00874).
  Nicotinate => Nicotinate D-ribonucleotide. Nicotinate D-ribonucleotide + Diphosphate + ADP + Orthophosphate <=> Nicotinate + 5-Phospho-alpha-D-ribose 1-diphosphate + ATP + H2O + H+ (R01724, EC 6.3.4.21). Catalysed by nicotinate phosphoribosyltransferase: pncB2 (KQ51_00621).
  Cob(I)alamin => Cobamide coenzyme. ATP + Cob(I)alamin <=> Triphosphate + Cobamide coenzyme (R01492, EC 2.5.1.17). Catalysed by cob(I)alamin adenosyltransferase: KQ51_00699.
  L-Cysteine => [Enzyme]-S-sulfanylcysteine. [Enzyme]-cysteine + L-Cysteine <=> [Enzyme]-S-sulfanylcysteine + L-Alanine (R07460, EC 2.8.1.7). Catalysed by cysteine desulfurase: nifS (KQ51_01792).
  7,8-Dihydrobiopterin => Tetrahydrobiopterin. Tetrahydrobiopterin + NADP+ <=> 7,8-Dihydrobiopterin + NADPH + H+ (R11765, EC 1.5.1.3). Catalysed by dihydrofolate reductase: dfrA.
  THF-polyglutamate <=> THF-polyglutamate. ATP + THF-polyglutamate(n) + L-Glutamate <=> ADP + Orthophosphate + THF-polyglutamate(n+1) (R04241, EC 6.3.2.17). Catalysed by dihydrofolate synthase / folylpolyglutamate synthase: fgs.

## Modules complete in this genome
  C1-unit interconversion, prokaryotes (M00140)
